KBase model GCF_000294775.2: Nicotinate and nicotinamide metabolism
Organism: Cytobacillus oceanisediminis 2691
16 reactions and 16 genes.
The model file names no subsystems; reactions are grouped by the subsystem or pathway that their identifiers have in BiGG, VMH, KEGG or MetaCyc, so a group may be only a fragment of its pathway.

1. L-aspartate:NAD+ oxidoreductase (deaminating) (rxn05119_c0), EC 1.4.1.21
   NAD + L-Aspartate → NADH + 2 H+ + Iminoaspartate  (cytosol)
   Genes: A361_RS14270

2. glycerone phosphate:iminosuccinate alkyltransferase (cyclizing) (rxn02988_c0), EC 2.5.1.72
   Glycerone-phosphate + Iminoaspartate → 2 H2O + Phosphate + Quinolinate  (cytosol)
   Genes: A361_RS21605

3. Nicotinate-nucleotide:pyrophosphate phosphoribosyltransferase (carboxylating) (rxn02402_c0), EC 2.4.2.19
   H+ + PRPP + Quinolinate → CO2 + PPi + Nicotinate ribonucleotide  (cytosol)
   Genes: A361_RS21610

4. Nicotinate D-ribonucleotide phosphohydrolase (rxn02400_c0), EC 3.1.3.5
   H2O + Nicotinate ribonucleotide → Phosphate + Nicotinate D-ribonucleoside  (cytosol)
   Genes: A361_RS02645 and A361_RS25435

5. Nicotinate D-ribonucleoside:orthophosphate ribosyltransferase (rxn01647_c0), EC 2.4.2.1
   Phosphate + Nicotinate D-ribonucleoside ⇌ H+ + Niacin + Ribose 1-phosphate  (cytosol)
   Genes: A361_RS18625 and A361_RS03375 and A361_RS19835

6. Nicotinate D-ribonucleotide:diphosphate phosphoribosyltransferase (rxn01265_c0), EC 2.4.2.11
   PPi + Nicotinate ribonucleotide ⇌ PRPP + Niacin  (cytosol)
   Genes: A361_RS22515 and A361_RS12995

7. N-Ribosylnicotinamide:orthophosphate ribosyltransferase (rxn01646_c0), EC 2.4.2.1
   Phosphate + N-Ribosylnicotinamide ⇌ H+ + Nicotinamide + Ribose 1-phosphate  (cytosol)
   Genes: A361_RS18625 and A361_RS03375 and A361_RS19835

8. Nicotinamide amidohydrolase (rxn00938_c0), EC 3.5.1.19, 3.5.1.4
   H2O + Nicotinamide → NH3 + Niacin  (cytosol)
   Genes: A361_RS01955

9. ATP:nicotinamide-nucleotide adenylyltransferase (rxn02155_c0), EC 2.7.7.1, 2.7.7.18
   ATP + Nicotinate ribonucleotide ⇌ PPi + Deamido-NAD  (cytosol)
   Genes: A361_RS21270

10. deamido-NAD+:ammonia ligase (AMP-forming) (rxn00138_c0), EC 6.3.1.5, 6.3.5.1
   ATP + NH3 + Deamido-NAD → NAD + PPi + AMP + 2 H+  (cytosol)
   Genes: A361_RS12990

11. L-aspartate:NADP+ oxidoreductase (deaminating) (rxn05117_c0), EC 1.4.1.21
   NADP + L-Aspartate → NADPH + 2 H+ + Iminoaspartate  (cytosol)
   Genes: A361_RS14270

12. ATP:NAD+ 2'-phosphotransferase (rxn00077_c0), EC 2.7.1.23
   ATP + NAD ⇌ NADP + ADP + H+  (cytosol)
   Genes: A361_RS07625

13. L-aspartate:oxygen oxidoreductase (rxn00338_c0), EC 1.4.3.16
   O2 + L-Aspartate → H2O2 + H+ + Iminoaspartate  (cytosol)
   Genes: A361_RS21615

14. Nicotinamide ribonucleotide phosphohydrolase (rxn01670_c0), EC 3.1.3.5
   H2O + Nicotinamide ribonucleotide → Phosphate + N-Ribosylnicotinamide  (cytosol)
   Genes: A361_RS02645 and A361_RS25435

15. ATP:N-ribosylnicotinamide 5'-phosphotransferase (rxn01671_c0), EC 2.7.1.22
   ATP + N-Ribosylnicotinamide ⇌ ADP + H+ + Nicotinamide ribonucleotide  (cytosol)
   Genes: A361_RS11050

16. ATP:nicotinamide-nucleotide adenylyltransferase (rxn00105_c0), EC 2.7.7.1, 2.7.7.18
   ATP + Nicotinamide ribonucleotide ⇌ NAD + PPi  (cytosol)
   Genes: A361_RS11050

Genes: A361_RS21605, A361_RS02645, A361_RS25435, A361_RS14270, A361_RS21610, A361_RS01955, A361_RS21270, A361_RS18625, A361_RS03375, A361_RS19835, A361_RS11050, A361_RS22515, A361_RS12995, A361_RS07625, A361_RS21615, A361_RS12990